Pathway: Riboflavin metabolism - Propionibacterium freudenreichii subsp. freudenreichii DSM 20271
KEGG pathway pfre00740
Organism: Propionibacterium freudenreichii subsp. freudenreichii DSM 20271 (Prokaryotes > Bacteria > Actinomycetota > Propionibacterium)
Genes are placed on KEGG's reference pathway by orthology. The organism may not use every step.
Class: Metabolism > Metabolism of cofactors and vitamins

## Riboflavin biosynthesis, plants and bacteria, GTP => riboflavin/FMN/FAD (module M00125, partly present)
1. GTP => 2,5-Diamino-6-(5-phospho-D-ribosylamino)pyrimidin-4(3H)-one. GTP + 4 H2O <=> Formate + 2,5-Diamino-6-(5-phospho-D-ribosylamino)pyrimidin-4(3H)-one + 2 Orthophosphate (R00425, EC 3.5.4.25). Catalysed by 3,4-dihydroxy 2-butanone 4-phosphate synthase / GTP cyclohydrolase II: RM25_2016.
2. 2,5-Diamino-6-(5-phospho-D-ribosylamino)pyrimidin-4(3H)-one => 5-Amino-6-(5'-phosphoribosylamino)uracil. 2,5-Diamino-6-(5-phospho-D-ribosylamino)pyrimidin-4(3H)-one + H2O <=> 5-Amino-6-(5'-phosphoribosylamino)uracil + Ammonia (R03459, EC 3.5.4.26). Catalysed by diaminohydroxyphosphoribosylaminopyrimidine deaminase / 5-amino-6-(5-phosphoribosylamino)uracil reductase: RM25_2018.
3. 5-Amino-6-(5'-phosphoribosylamino)uracil => 5-Amino-6-(5'-phospho-D-ribitylamino)uracil. 5-Amino-6-(5'-phospho-D-ribitylamino)uracil + NADP+ <=> 5-Amino-6-(5'-phosphoribosylamino)uracil + NADPH + H+ (R03458, EC 1.1.1.193). Catalysed by diaminohydroxyphosphoribosylaminopyrimidine deaminase / 5-amino-6-(5-phosphoribosylamino)uracil reductase: RM25_2018.
4. 5-Amino-6-(5'-phospho-D-ribitylamino)uracil => 5-Amino-6-(1-D-ribitylamino)uracil. Reaction R07280. No gene is listed for this step.
5. New starting compound: D-Ribulose 5-phosphate => L-3,4-Dihydroxybutan-2-one 4-phosphate. D-Ribulose 5-phosphate <=> L-3,4-Dihydroxybutan-2-one 4-phosphate + Formate (R07281, EC 4.1.99.12). Catalysed by 3,4-dihydroxy 2-butanone 4-phosphate synthase / GTP cyclohydrolase II: RM25_2016.
6. 5-Amino-6-(1-D-ribitylamino)uracil + L-3,4-Dihydroxybutan-2-one 4-phosphate => 6,7-Dimethyl-8-(D-ribityl)lumazine. 5-Amino-6-(1-D-ribitylamino)uracil + L-3,4-Dihydroxybutan-2-one 4-phosphate <=> 6,7-Dimethyl-8-(D-ribityl)lumazine + 2 H2O + Orthophosphate (R04457, EC 2.5.1.78). Catalysed by 6,7-dimethyl-8-ribityllumazine synthase: RM25_2015.
7. 6,7-Dimethyl-8-(D-ribityl)lumazine => Riboflavin. 2 6,7-Dimethyl-8-(D-ribityl)lumazine <=> Riboflavin + 5-Amino-6-(1-D-ribitylamino)uracil (R00066, EC 2.5.1.9). Catalysed by riboflavin synthase: RM25_2017.
8. Riboflavin => FMN. ATP + Riboflavin <=> ADP + FMN (R00549, EC 2.7.1.26). Catalysed by riboflavin kinase / FMN adenylyltransferase: RM25_1380.
9. FMN => FAD. ATP + FMN <=> Diphosphate + FAD (R00161, EC 2.7.7.2). Catalysed by riboflavin kinase / FMN adenylyltransferase: RM25_1380.

## Further reactions
  FMN => Reduced FMN. Reduced FMN + NADP+ <=> FMN + NADPH + H+ (R05706, EC 1.5.1.38). Catalysed by FMN reductase: RM25_0551.
  Prenol => Dimethylallyl phosphate. Prenol + ATP <=> Dimethylallyl phosphate + ADP (R12897, EC 2.7.1.-). Catalysed by hydroxyethylthiazole kinase: RM25_0308.
